One subsystem of Shewanella_SEED_model (Waschina/gapseqEval), a genome-scale metabolic model of an organism or community that the file does not name: 14 reactions and 14 genes.
The model file names no subsystems; reactions are grouped by the subsystem or pathway that their identifiers have in BiGG, VMH, KEGG or MetaCyc, so a group may be only a fragment of its pathway.

reaction | equation | compartment | EC | gene rule | PMID
Acyl carrier protein acetyltransferase | CoA + H+ + hexadecanoyl-acp <-> Palmitoyl-CoA + ACP | cytosol_0 | - | 6666666.524381.peg.2707 | -
Malonyl CoA acyl carrier protein S malonyltransferase | H+ + Malonyl-CoA + ACP <-> CoA + Malonyl-acyl-carrierprotein- | cytosol_0 | 2.3.1.39, 2.3.1.85, 2.3.1.86 | 6666666.524381.peg.2707 | -
butyryl acyl carrier protein malonyl acyl carrier protein C acyltransferase decarboxylating | Butyryl-ACP + Malonyl-acyl-carrierprotein- -> CO2 + 3-Oxohexanoyl-[acp] + ACP | cytosol_0 | 2.3.1.179, 2.3.1.180, 2.3.1.41 | ((6666666.524381.peg.2786 or 6666666.524381.peg.2708) and 6666666.524381.peg.2704) or 6666666.524381.peg.3009 | -
fatty-acyl-ACP hydrolase | H2O + Octanoyl-ACP <-> H+ + octanoate + ACP | cytosol_0 | 3.1.2.-, 3.1.2.14 | 6666666.524381.peg.4805 or 6666666.524381.peg.2004 | -
acetyl-CoA:[acyl-carrier-protein] S-acetyltransferase | Acetyl-CoA + ACP <-> CoA + Acetyl-ACP | cytosol_0 | 2.3.1.179, 2.3.1.180, 2.3.1.38 | 6666666.524381.peg.2704 and (6666666.524381.peg.2708 or 6666666.524381.peg.2786) | -
Acyl acyl carrier protein malonyl acyl carrier protein C acyltransferase decarboxylating | Malonyl-acyl-carrierprotein- + Acetyl-ACP -> CO2 + Acetoacetyl-ACP + ACP | cytosol_0 | 2.3.1.179, 2.3.1.180, 2.3.1.41 | ((6666666.524381.peg.2786 or 6666666.524381.peg.2708) and 6666666.524381.peg.2704) or 6666666.524381.peg.3009 | -
fatty-acyl-ACP hydrolase | H2O + Decanoyl-ACP <-> H+ + Decanoate + ACP | cytosol_0 | 3.1.2.-, 3.1.2.14 | 6666666.524381.peg.2004 or 6666666.524381.peg.4805 | -
hexanoyl acyl carrier protein malonyl acyl carrier protein C acyltransferase decarboxylating | H+ + Hexanoyl-ACP + Malonyl-acyl-carrierprotein- -> CO2 + 3-oxooctanoyl-acp + ACP | cytosol_0 | 2.3.1.179, 2.3.1.180, 2.3.1.41 | (6666666.524381.peg.2704 and (6666666.524381.peg.2786 or 6666666.524381.peg.2708)) or 6666666.524381.peg.3009 | -
Decanoyl acyl carrier protein malonyl acyl carrier protein C acyltransferase decarboxylating | Decanoyl-ACP + Malonyl-acyl-carrierprotein- -> CO2 + 3-oxododecanoyl-acp + ACP | cytosol_0 | 2.3.1.179, 2.3.1.180, 2.3.1.41 | ((6666666.524381.peg.2786 or 6666666.524381.peg.2708) and 6666666.524381.peg.2704) or 6666666.524381.peg.3009 | -
dodecanoyl acyl carrier protein malonyl acyl carrier protein C acyltransferase decarboxylating | Dodecanoyl-ACP + Malonyl-acyl-carrierprotein- -> CO2 + 3-oxotetradecanoyl-acp + ACP | cytosol_0 | 2.3.1.179, 2.3.1.180, 2.3.1.41 | ((6666666.524381.peg.2708 or 6666666.524381.peg.2786) and 6666666.524381.peg.2704) or 6666666.524381.peg.3009 | -
3R 3 Hydroxytetradecanoyl acyl carrier protein NADP plus oxidoreductase | NADPH + 3-oxotetradecanoyl-acp -> HMA + NADP | cytosol_0 | 1.1.1.100, 2.3.1.85, 2.3.1.86 | unknown gene | -
Tetradecanoyl acyl carrier protein malonyl acyl carrier protein C acyltransferase decarboxylating | Myristoyl-ACP + Malonyl-acyl-carrierprotein- -> CO2 + 3-oxohexadecanoyl-acp + ACP | cytosol_0 | 2.3.1.179, 2.3.1.180, 2.3.1.41 | (6666666.524381.peg.2704 and (6666666.524381.peg.2786 or 6666666.524381.peg.2708)) or 6666666.524381.peg.3009 | -
Octanoyl acyl carrier protein malonyl acyl carrier protein C acyltransferase decarboxylating | Octanoyl-ACP + Malonyl-acyl-carrierprotein- -> CO2 + 3-oxodecanoyl-acp + ACP | cytosol_0 | 2.3.1.179, 2.3.1.180, 2.3.1.41 | (6666666.524381.peg.2704 and (6666666.524381.peg.2786 or 6666666.524381.peg.2708)) or 6666666.524381.peg.3009 | -
Palmitate:CoA ligase (AMP-forming) | ATP + CoA + Palmitate -> PPi + AMP + H+ + Palmitoyl-CoA | cytosol_0 | 6.2.1.3 | (6666666.524381.peg.342 or 6666666.524381.peg.3582 or 6666666.524381.peg.4780 or 6666666.524381.peg.2510 or 6666666.524381.peg.74 or 6666666.524381.peg.1922) or 6666666.524381.peg.1850 | -

Genes: 6666666.524381.peg.2786, 6666666.524381.peg.2708, 6666666.524381.peg.2704, 6666666.524381.peg.3009, 6666666.524381.peg.2707, 6666666.524381.peg.4805, 6666666.524381.peg.2004, 6666666.524381.peg.342, 6666666.524381.peg.3582, 6666666.524381.peg.4780, 6666666.524381.peg.2510, 6666666.524381.peg.74, 6666666.524381.peg.1922, 6666666.524381.peg.1850

Subsystem: Fatty acid biosynthesis